One subsystem of Path2Models BMID000000141571, a genome-scale metabolic model of Corynebacterium diphtheriae (strain HC02): 55 reactions and 54 genes.
The model assigns no subsystems; reactions are grouped by the KEGG pathway of their KEGG reaction, so a group may be only a fragment of its pathway. Arrows are two-way because the pipeline did not curate directions.

reaction | equation | compartment | EC | gene rule | PMID
protoheme IX farnesyltransferase | H2O + heme b + Farnesyl diphosphate <-> diphosphate(3-) + ferroheme o | intracellular | 2.5.1.- | CDHC02_1207 or MetaCyc_GI5N_1239_MONOMER | -
R07412 | ferroheme o <-> heme a | intracellular | - | CDHC02_1206 | -
L-glutamate:tRNA(Glu) ligase (AMP-forming) | ATP + L-glutamate + tRNA(Glu) <-> diphosphate(3-) + AMP + L-glutamyl-tRNA(Glu) | intracellular | 6.1.1.17, 6.1.1.24 | CDHC02_0205 or CDHC02_1022 or MetaCyc_GI5N_1045_MONOMER | -
L-glutamate-semialdehyde: NADP+ oxidoreductase(L-glutamyl-tRNA(Glu)-forming) | H(+) + NADPH + L-glutamyl-tRNA(Glu) <-> (S)-4-amino-5-oxopentanoic acid zwitterion + NADP(+) + tRNA(Glu) | intracellular | 1.2.1.70 | CDHC02_0350 or MetaCyc_GI5N_362_MONOMER | -
(S)-4-Amino-5-oxopentanoate 4,5-aminomutase | 5-aminolevulinate <-> (S)-4-amino-5-oxopentanoic acid zwitterion | intracellular | 5.4.3.8 | CDHC02_0359 or MetaCyc_GI5N_371_MONOMER | -
R05812 | H(+) + cobalt-precorrin-6A + NADPH <-> NADP(+) + cobalt-dihydro-precorrin 6 | intracellular | 1.3.1.54 | CDHC02_1142 | -
precorrin-6Y:NADP+ oxidoreductase | H(+) + H(+) + precorrin-6A + NADPH <-> NADP(+) + precorrin-6B | intracellular | 1.3.1.54 | CDHC02_1142 | -
magnesium-protoporphyrin-IX 13-monomethyl ester,NADPH:oxygen oxidoreductase (hydroxylating) | H2O + NADP(+) + 131-hydroxy-magnesium-protoporphyrin IX 13-monomethyl ester <-> H(+) + dioxygen + NADPH + magnesium-protoporphyrin IX 13-monomethyl ester | intracellular | 1.14.13.81 | - | -
S-adenosyl-L-methionine:magnesium-protoporphyrin-IX O-methyltransferase | S-adenosyl-L-homocysteine + magnesium-protoporphyrin IX 13-monomethyl ester <-> S-adenosyl-L-methionine + Mg-protoporphyrin | intracellular | 2.1.1.11 | - | -
coproporphyrinogen-III:S-adenosyl-L-methionine oxidoreductase(decarboxylating) | 2 CO(2) + 2 5'-deoxyadenosine + protoporphyrinogen(2-) + 2 L-methionine zwitterion <-> 2 S-adenosyl-L-methionine + coproporphyrinogen III(4-) | intracellular | 1.3.99.22 | CDHC02_1592 or MetaCyc_GI5N_1632_MONOMER | -
S-adenosyl-L-methionine:uroporphyrin-III C-methyltransferase | H(+) + 2 S-adenosyl-L-homocysteine + dihydrosirohydrochlorin <-> 2 S-adenosyl-L-methionine + uroporphyrinogen III(8-) | intracellular | 2.1.1.107 | CDHC02_0352 or CDHC02_1382 | -
S-adenosyl-L-methionine:cobalt-factor-II C20-methyltransferase | H(+) + S-adenosyl-L-homocysteine + cobalt-factor III <-> S-adenosyl-L-methionine + cobalt-sirohydrochlorin | intracellular | 2.1.1.151 | CDHC02_1141 | -
R05809 | S-adenosyl-L-homocysteine + cobalt-precorrin 4 <-> S-adenosyl-L-methionine + cobalt-precorrin 3 | intracellular | 2.1.1.131 | CDHC02_1141 | -
cobalt-precorrin-4 methyltransferase | H(+) + S-adenosyl-L-homocysteine + cobalt-precorrin 5 <-> S-adenosyl-L-methionine + cobalt-precorrin 4 | intracellular | 2.1.1.133 | CDHC02_1143 | -
S-adenosyl-L-methionine:precorrin-4 C20-methyltransferase | H(+) + precorrin-3A(7-) + S-adenosyl-L-homocysteine <-> S-adenosyl-L-methionine + dihydrosirohydrochlorin | intracellular | 2.1.1.130 | CDHC02_1141 | -
S-adenosyl-L-methionine:precorrin-3B C17-methyltransferase | 2 H(+) + precorrin-4(8-) + S-adenosyl-L-homocysteine <-> precorrin-3B(7-) + S-adenosyl-L-methionine | intracellular | 2.1.1.131 | CDHC02_1141 | -
S-adenosyl-L-methionine:precorrin-4 C11 methyltransferase | H(+) + precorrin-5(8-) + S-adenosyl-L-homocysteine <-> precorrin-4(8-) + S-adenosyl-L-methionine | intracellular | 2.1.1.133 | CDHC02_1143 or MetaCyc_GI5N_1174_MONOMER | -
R05219 | 2 H(+) + precorrin-6A + S-adenosyl-L-homocysteine + acetate <-> precorrin-5(8-) + S-adenosyl-L-methionine + H2O | intracellular | 2.1.1.152 | CDHC02_0736 | -
S-Adenosyl-L-methionine:1-precorrin-6Y C5,15-methyltransferase (C-12-decarboxylating) | 2 H(+) + CO(2) + precorrin-8X(7-) + 2 S-adenosyl-L-homocysteine <-> 2 S-adenosyl-L-methionine + precorrin-6B | intracellular | 2.1.1.132 | CDHC02_1144 or MetaCyc_GI5N_1175_MONOMER | -
precorrin-3A,NADH:oxygen oxidoreductase (20-hydroxylating) | H(+) + NADH(2-) + precorrin-3A(7-) + dioxygen <-> precorrin-3B(7-) + H2O + NAD(+) | intracellular | 1.14.13.83 | CDHC02_1139 | -
Uroporphyrinogen-III carboxy-lyase | 4 H(+) + uroporphyrinogen III(8-) <-> 4 CO(2) + coproporphyrinogen III(4-) | intracellular | 4.1.1.37 | CDHC02_0357 or MetaCyc_GI5N_369_MONOMER | -
Uroporphyrinogen I carboxy-lyase | 4 H(+) + uroporphyrinogen I <-> 4 CO(2) + coproporphyrinogen I | intracellular | 4.1.1.37 | CDHC02_0357 or MetaCyc_GI5N_369_MONOMER | -
Coproporphyrinogen:oxygen oxidoreductase(decarboxylating) | 2 H(+) + dioxygen + coproporphyrinogen III(4-) <-> 2 CO(2) + 2 H2O + protoporphyrinogen(2-) | intracellular | 1.3.3.3 | CDHC02_1592 or MetaCyc_GI5N_1632_MONOMER | -
protoporphyrinogen-IX:oxygen oxidoreductase | 3 hydrogen peroxide + Protoporphyrin <-> protoporphyrinogen(2-) + 3 dioxygen | intracellular | 1.3.3.4 | CDHC02_0358 or MetaCyc_GI5N_370_MONOMER | -
Fe(II):oxygen oxidoreductase | 4 H(+) + 4 Fe(2+) + dioxygen <-> 4 Fe(3+) + 2 H2O | intracellular | 1.16.3.1 | CDHC02_1771 | -
Hemoglobin:oxygen oxidoreductase (alpha-methylene-oxydizing, hydroxylating) | Fe(3+) + 3 H2O + carbon monoxide(1+) + biliverdin(2-) + FAD + globin <-> FADH2 + 3 dioxygen + hemoglobin | intracellular | 1.14.99.3 | CDHC02_1539 | -
magnesium-protoporphyrin-IX 13-monomethyl ester,NADPH:oxygen oxidoreductase (hydroxylating) | 2 H2O + NADP(+) + 131-oxo-magnesium-protoporphyrin IX 13-monomethyl ester <-> H(+) + dioxygen + NADPH + 131-hydroxy-magnesium-protoporphyrin IX 13-monomethyl ester | intracellular | 1.14.13.81 | - | -
magnesium-protoporphyrin-IX 13-monomethyl ester,NADPH:oxygen oxidoreductase (hydroxylating) | 2 H2O + NADP(+) + divinyl protochlorophyllide a <-> H(+) + dioxygen + NADPH + 131-oxo-magnesium-protoporphyrin IX 13-monomethyl ester | intracellular | 1.14.13.81 | - | -
protoporphyrinogen IX:menaquinone oxidoreductase | Protoporphyrin + 3 Menaquinol <-> protoporphyrinogen(2-) + 3 Menaquinone | intracellular | 1.3.5.3 | CDHC02_0358 | -
Hydroxymethylbilane hydro-lyase(cyclizing) | H2O + uroporphyrinogen III(8-) <-> preuroporphyrinogen(8-) | intracellular | 4.2.1.75 | CDHC02_0352 | -
porphobilinogen:(4-[2-carboxyethyl]-3-[carboxymethyl]pyrrol-2-yl)methyltransferase (hydrolysing) | H2O + 4 porphobilinogen(1-) <-> 4 NH4(+) + preuroporphyrinogen(8-) | intracellular | 2.5.1.61, 4.2.1.24, 4.3.1.8 | CDHC02_0351 | -
Magnesium-protoporphyrin IX chelatase | H2O + ATP + Mg(2+) + Protoporphyrin <-> 3 H(+) + ADP + phosphate + Mg-protoporphyrin | intracellular | 6.6.1.1 | CDHC02_1388 or MetaCyc_GI5N_1424_MONOMER or MetaCyc_GI5N_1425_MONOMER | -
Chlorophyllide-a:NADP+ 7,8-oxidoreductase | H(+) + NADPH + monovinyl protochlorophyllide a <-> NADP(+) + chlorophyllide a | intracellular | 1.3.1.33 | - | -
ATP-dependent ferredoxin:protochlorophyllide-a 7,8-oxidoreductase | reduced ferredoxin + 2 ATP + chlorophyllide a <-> oxidized ferredoxin + 2 ADP + 2 phosphate + monovinyl protochlorophyllide a | intracellular | 1.3.7.7 | - | -
chlorophyllide-a:NADP+ oxidoreductase | H(+) + NADPH + divinyl protochlorophyllide a <-> NADP(+) + monovinyl protochlorophyllide a | intracellular | 1.3.1.33, 1.3.1.75 | - | -
R05222 | H(+) + GTP + adenosylcobinamide phosphate(1-) <-> diphosphate(3-) + adenosylcobinamide-GDP | intracellular | 2.7.7.62 | CDHC02_1517 or MetaCyc_GI5N_1554_MONOMER | -
R05223 | H(+) + GMP(3-) + adenosylcobalamin <-> adenosylcobinamide-GDP + alpha-ribazole | intracellular | 2.7.8.26 | CDHC02_1519 or MetaCyc_GI5N_1556_MONOMER | -
R04594 | alpha-ribazole + phosphate <-> alpha-ribazole 5'-phosphate(2-) + H2O | intracellular | 3.1.3.73 | - | -
Nicotinate-nucleotide:dimethylbenzimidazole phospho-D-ribosyltransferase | H(+) + alpha-ribazole 5'-phosphate(2-) + nicotinate <-> 5,6-dimethylbenzimidazole + nicotinate beta-D-ribonucleotide | intracellular | 2.4.2.21 | CDHC02_1518 or MetaCyc_GI5N_1555_MONOMER | -
protoheme ferro-lyase (protoporphyrin-forming) | 2 H(+) + heme b <-> Fe(2+) + Protoporphyrin | intracellular | 4.99.1.1 | CDHC02_1188 or MetaCyc_GI5N_1220_MONOMER | -
5-aminolevulinate hydro-lyase (adding 5-aminolevulinate and cyclizing; porphobilinogen-forming) | H(+) + 2 H2O + porphobilinogen(1-) <-> 2 5-aminolevulinate | intracellular | 4.2.1.24 | CDHC02_0353 or MetaCyc_GI5N_365_MONOMER | -
Precorrin 8X 11,12-methylmutase | H(+) + precorrin-8X(7-) <-> hydrogenobyrinate | intracellular | 5.4.1.2 | CDHC02_1140 or MetaCyc_GI5N_1171_MONOMER | -
R05224 | 2 H2O + 2 ATP + 2 L-glutamine zwitterion + hydrogenobyrinate <-> 2 H(+) + 2 ADP + 2 L-glutamate + 2 phosphate + hydrogenobyrinate a,c-diamide | intracellular | 6.3.5.9 | CDHC02_1385 or MetaCyc_GI5N_1422_MONOMER | -
cobyrinate:L-glutamine amido-ligase (ADP-forming) | 2 H(+) + 2 ADP + 2 L-glutamate + 2 phosphate + cob(II)yrinic acid a,c diamide(4-) <-> cob(II)yrinate(6-) + 2 H2O + 2 ATP + 2 L-glutamine zwitterion | intracellular | 6.3.5.11 | CDHC02_1385 | -
R05814 | cob(II)yrinate(6-) <-> cobalt-precorrin-8X | intracellular | 5.4.1.2 | CDHC02_1140 | -
R05225 | 4 H(+) + 4 ADP + adenosylcobyrate + 4 L-glutamate + 4 phosphate <-> adenosylcob(III)yrinate a,c-diamide + 4 H2O + 4 ATP + 4 L-glutamine zwitterion | intracellular | 6.3.5.10 | CDHC02_1392 or MetaCyc_GI5N_1429_MONOMER | -
ATP:cob(I)yrinic acid-a,c-diamide Cobeta-adenosyltransferase | H(+) + ATP + Cob(I)yrinate a,c diamide <-> adenosylcob(III)yrinate a,c-diamide + triphosphate(4-) | intracellular | 2.5.1.17 | CDHC02_1386 | -
ATP:cobinamide Cobeta-adenosyltransferase | H(+) + cob(I)inamide + ATP <-> triphosphate(4-) + adenosylcobinamide | intracellular | 2.5.1.17 | CDHC02_1386 or MetaCyc_GI5N_1423_MONOMER | -
R05221 | H(+) + ADP + adenosylcobinamide phosphate(1-) <-> ATP + adenosylcobinamide | intracellular | 2.7.1.156 | CDHC02_1517 or MetaCyc_GI5N_1554_MONOMER | -
R06558 | H(+) + GTP + adenosylcobinamide <-> H(+) + GDP(2-) + adenosylcobinamide phosphate(1-) | intracellular | 2.7.1.156 | CDHC02_1517 | -
adenosylcobyric acid:(R)-1-aminopropan-2-yl phosphate ligase | H(+) + ADP + adenosylcobinamide phosphate(1-) + phosphate <-> (R)-1-ammoniopropan-2-yl phosphate(1-) + ATP + adenosylcobyrate | intracellular | 6.3.1.10 | CDHC02_1555 or MetaCyc_GI5N_1592_MONOMER | -
adenosylcobyric acid:(R)-1-aminopropan-2-ol ligase (ADP-forming) | H(+) + adenosylcobinamide + ADP + phosphate <-> (2R)-2-hydroxypropylammonium + ATP + adenosylcobyrate | intracellular | 6.3.1.10 | CDHC02_1555 | -
adenosylcobinamide amidohydrolase | H2O + adenosylcobinamide <-> (2R)-2-hydroxypropylammonium + adenosylcobyrate | intracellular | 3.5.1.90 | CDHC02_1555 | -
ATP:cob(I)alamin Co-beta-adenosyltransferase | H(+) + ATP + cob(I)alamin <-> triphosphate(4-) + adenosylcobalamin | intracellular | 2.5.1.17 | MetaCyc_GI5N_1423_MONOMER | -
hydrogenobyrinic-acid-a,c-diamide:cobalt cobalt-ligase (ADP-forming) | H2O + ATP + Co(2+) + hydrogenobyrinate a,c-diamide <-> 3 H(+) + ADP + phosphate + cob(II)yrinic acid a,c diamide(4-) | intracellular | 6.6.1.2 | CDHC02_1138 or MetaCyc_GI5N_1169_MONOMER | -

Genes: CDHC02_1592, MetaCyc_GI5N_1632_MONOMER, CDHC02_1207, MetaCyc_GI5N_1239_MONOMER, CDHC02_1188, MetaCyc_GI5N_1220_MONOMER, CDHC02_1771, CDHC02_1388, MetaCyc_GI5N_1424_MONOMER, MetaCyc_GI5N_1425_MONOMER, CDHC02_0358, MetaCyc_GI5N_370_MONOMER, CDHC02_0357, MetaCyc_GI5N_369_MONOMER, CDHC02_0352, CDHC02_1382, CDHC02_0351, CDHC02_0353, MetaCyc_GI5N_365_MONOMER, CDHC02_0359, MetaCyc_GI5N_371_MONOMER, CDHC02_0350, MetaCyc_GI5N_362_MONOMER, CDHC02_0205, CDHC02_1022, MetaCyc_GI5N_1045_MONOMER, CDHC02_1141, CDHC02_1143, CDHC02_1142, CDHC02_1139, MetaCyc_GI5N_1174_MONOMER, CDHC02_0736, CDHC02_1140, MetaCyc_GI5N_1171_MONOMER, CDHC02_1385, MetaCyc_GI5N_1422_MONOMER, CDHC02_1138, MetaCyc_GI5N_1169_MONOMER, CDHC02_1386, CDHC02_1392, MetaCyc_GI5N_1429_MONOMER, MetaCyc_GI5N_1423_MONOMER, CDHC02_1517, MetaCyc_GI5N_1554_MONOMER, CDHC02_1519, MetaCyc_GI5N_1556_MONOMER, CDHC02_1518, MetaCyc_GI5N_1555_MONOMER, CDHC02_1206, CDHC02_1555, MetaCyc_GI5N_1592_MONOMER, CDHC02_1144, MetaCyc_GI5N_1175_MONOMER, CDHC02_1539

Subsystem: Porphyrin and chlorophyll metabolism